1280940.3 (emmamglass/PATHGENN): genome-scale metabolic model of Mycoplasmoides pneumoniae M2592
File 1280940.3.sbml in the GitHub repository emmamglass/PATHGENN.

The model has 477 reactions, 533 metabolites and 147 genes. Metabolites by compartment: cytosol 494, extracellular 39.
The model file names no subsystems; reactions are grouped by the subsystem or pathway that their identifiers have in BiGG, VMH, KEGG or MetaCyc, so a group may be only a fragment of its pathway.

Subsystems (reactions, genes):
- Reactions with no subsystem: 62, 20
- Exchange and demand reactions: 50, 0
- Purine metabolism: 48, 20
- Pyrimidine metabolism: 45, 18
- Transport: 35, 0
- Glycolysis / Gluconeogenesis: 19, 16
- Nicotinate and nicotinamide metabolism: 13, 8
- One carbon pool by folate: 11, 6
- Fatty acid elongation: 9, 1
- Drug metabolism - other enzymes: 8, 5
- Fructose and mannose metabolism: 7, 10
- Arginine and proline metabolism: 7, 6
- Thiamine metabolism: 7, 3
- Pentose phosphate pathway: 6, 5
- Pentose and glucuronate interconversions: 6, 4
- Galactose metabolism: 6, 3
- Pantothenate and CoA biosynthesis: 6, 1
- Methane metabolism: 5, 6
- Phenylalanine metabolism: 5, 4
- Glycerophospholipid metabolism: 5, 5
- Glycerolipid metabolism: 5, 3
- Riboflavin metabolism: 4, 5
- Aminobenzoate degradation: 4, 2
- Glycine, serine and threonine metabolism: 4, 5
- Cysteine and methionine metabolism: 4, 3
- Phenylalanine, tyrosine and tryptophan biosynthesis: 4, 2
- Alanine, aspartate and glutamate metabolism: 4, 1
- Drug metabolism - cytochrome P450: 3, 1
- Fatty Acid Degradation: 3, 2
- Carbon fixation in photosynthetic organisms: 3, 2
- Pyruvate metabolism: 3, 3
- Porphyrin and chlorophyll metabolism: 3, 2
- Selenocompound metabolism: 3, 6
- Propanoate metabolism: 3, 3
- Ubiquinone and other terpenoid-quinone biosynthesis: 3, 2
- Glutathione metabolism: 3, 2
- Sulfur metabolism: 3, 2
- Valine, leucine and isoleucine degradation: 3, 1
- Chloroalkane and chloroalkene degradation: 2, 2
- Naphthalene degradation: 2, 1
- Tyrosine metabolism: 2, 1
- Nitrogen metabolism: 2, 2
- Aminoacyl-tRNA biosynthesis: 2, 3
- Taurine and hypotaurine metabolism: 2, 2
- Lysine biosynthesis: 2, 1
- Lipoic acid metabolism: 2, 1
- C4 photosynthetic carbon assimilation cycle, NAD-ME type: 2, 0
- Cyanoamino acid metabolism: 2, 0
- Metabolism of xenobiotics by cytochrome P450: 1, 1
- Retinol metabolism: 1, 1
- Ascorbate and aldarate metabolism: 1, 3
- pyruvate fermentation to acetate and lactate I: 1, 4
- Biosynthesis of ansamycins: 1, 1
- Styrene degradation: 1, 1
- Tryptophan metabolism: 1, 1
- Starch and sucrose metabolism: 1, 1
- molybdenum cofactor biosynthesis: 1, 2
- glycerol degradation V: 1, 1
- Vitamin B6 metabolism: 1, 1
- Glyoxylate and dicarboxylate metabolism: 1, 1
- superpathway of cytosolic glycolysis (plants), pyruvate dehydrogenase and TCA cycle: 1, 1
- Terpenoid backbone biosynthesis: 1, 1
- N-Glycan biosynthesis: 1, 1
- Peptidoglycan biosynthesis: 1, 1
- beta-Alanine metabolism: 1, 1
- unsaturated, even numbered fatty acid beta-oxidation: 1, 1
- Citrate cycle (TCA cycle): 1, 1
- Sphingolipid metabolism: 1, 1
- Toluene degradation: 1, 0
- Fatty acid biosynthesis: 1, 0
- anaerobic aromatic compound degradation (Thauera aromatica): 1, 0
- Benzoate degradation: 1, 0
- Tropane, piperidine and pyridine alkaloid biosynthesis: 1, 0
- 2-deoxy-D-ribose degradation I: 1, 0
- formaldehyde assimilation I (serine pathway): 1, 0
- gluconeogenesis III: 1, 0
- 2'-deoxy-alpha-D-ribose 1-phosphate degradation: 1, 0
- iron reduction and absorption: 1, 0
- 2-amino-3-carboxymuconate semialdehyde degradation to glutaryl-CoA: 1, 0
- heptadecane biosynthesis: 1, 0
- L-lysine degradation IX: 1, 0
- superpathway of bacteriochlorophyll a biosynthesis: 1, 0
- oxygenic photosynthesis: 1, 0

Biomass reaction Biomass Reaction: 0.4 Protein biosynthesis + 0.15 RNA transcription + 0.05 DNA replication + 0.05 Lipid + 0.2 Cofactor Pool + 20 H2O + 20 ATP => Biomass + 20 ADP + 20 Phosphate